Murein Biosynthesis in Escherichia coli str. K-12 substr. MG1655
Subsystem of WT (anicetdji/metabolic-modelling), a genome-scale metabolic model of Escherichia coli str. K-12 substr. MG1655. It holds 15 reactions and 19 genes.
The model file names no subsystems; reactions are grouped by the subsystem or pathway that their identifiers have in BiGG, VMH, KEGG or MetaCyc, so a group may be only a fragment of its pathway.

1. Murein polymerizing transglycosylase (MPTG)
   2 Undecaprenyl-diphospho-N-acetylmuramoyl-(N-acetylglucosamine)-L-ala-D-glu-meso-2,6-diaminopimeloyl-D-ala-D-ala [cytosol] => 2 H+ [cytosol] + Two linked disacharide pentapeptide murein units (uncrosslinked, middle of chain) [periplasm] + 2 Undecaprenyl diphosphate [cytosol]
   Genes: (murJ [b1069] and ftsW [b0089] and mtgA [b3208]) or (mrcA [b3396] and murJ [b1069] and ftsW [b0089]) or (pbpC [b2519] and murJ [b1069] and ftsW [b0089]) or (mrcB [b0149] and murJ [b1069] and ftsW [b0089])

2. Murein crosslinking transpeptidase 1A:(A2pm->D-ala) (periplasm) (MCTP1App)
   Two linked disacharide pentapeptide murein units (uncrosslinked, middle of chain) => D-Alanine + Two disacharide linked murein units, pentapeptide crosslinked tetrapeptide (A2pm->D-ala) (middle of chain)  (periplasm)
   Genes: (mrdA [b0635] and ftsI [b0084] and mrcA [b3396]) or (mrdA [b0635] and ftsI [b0084] and mrcB [b0149])

3. Murein D,D-carboxypeptidase (murein5px4p) (periplasm) (MDDCP1pp), EC 3.4.16.4
   H2O + Two disacharide linked murein units, pentapeptide crosslinked tetrapeptide (A2pm->D-ala) (middle of chain) => D-Alanine + Two disacharide linked murein units, tetrapeptide corsslinked tetrapeptide (A2pm->D-ala) (middle of chain)  (periplasm)
   Genes: dacA [b0632] or dacB [b3182] or dacC [b0839] or dacD [b2010] or ampH [b0376] or yfeW [b2430]

4. Murein L,D-carboxypeptidase (murein5px4p) (periplasm) (MLDCP1App), EC 3.4.17.13
   H2O + Two disacharide linked murein units, pentapeptide crosslinked tetrapeptide (A2pm->D-ala) (middle of chain) => D-Alanyl-D-alanine + Two disacharide linked murein units, tripeptide crosslinked tetrapeptide (A2pm->D-ala) (middle of chain)  (periplasm)
   Genes: ldtD [b0925] or ldtA [b1990] or ldtC [b1113] or ldtE [b1678] or ldtB [b0819]

5. Murein crosslinking transpeptidase 1B:(A2pm->A2pm) (periplasm) (MCTP1Bpp)
   Two linked disacharide pentapeptide murein units (uncrosslinked, middle of chain) => D-Alanyl-D-alanine + Two disacharide linked murein units, pentapeptide corsslinked tripeptide (A2pm->A2pm) (middle of chain)  (periplasm)
   Genes: ldtE [b1678] or ldtD [b0925]

6. Murein L,D-carboxypeptidase (murein5px3p) (periplasm) (MLDCP3App), EC 3.4.17.13
   H2O + Two disacharide linked murein units, pentapeptide corsslinked tripeptide (A2pm->A2pm) (middle of chain) => D-Alanyl-D-alanine + Two disacharide linked murein units, tripeptide crosslinked tripeptide (A2pm->A2pm) (middle of chain)  (periplasm)
   Genes: ldtD [b0925] or ldtA [b1990] or ldtC [b1113] or ldtE [b1678] or ldtB [b0819]

7. Murein D,D-carboxypeptidase (murein5p5p) (periplasm) (MDDCP3pp), EC 3.4.16.4
   H2O + Two linked disacharide pentapeptide murein units (uncrosslinked, middle of chain) => D-Alanine + Two linked disacharide pentapeptide and tetrapeptide murein units (uncrosslinked, middle of chain)  (periplasm)
   Genes: dacA [b0632] or dacB [b3182] or dacC [b0839] or dacD [b2010] or yfeW [b2430] or ampH [b0376]

8. Murein D,D-carboxypeptidase (murein5p4p) (periplasm) (MDDCP4pp), EC 3.4.16.4
   H2O + Two linked disacharide pentapeptide and tetrapeptide murein units (uncrosslinked, middle of chain) => D-Alanine + Two linked disacharide tetrapeptide murein units (uncrosslinked, middle of chain)  (periplasm)
   Genes: dacA [b0632] or dacB [b3182] or dacC [b0839] or dacD [b2010] or yfeW [b2430] or ampH [b0376]

9. Murein L,D-carboxypeptidase (murein4p4p) (periplasm) (MLDCP1Bpp), EC 3.4.17.13
   H2O + Two linked disacharide tetrapeptide murein units (uncrosslinked, middle of chain) => D-Alanine + Two linked disacharide tetrapeptide and tripeptide murein units (uncrosslinked, middle of chain)  (periplasm)
   Genes: ldtD [b0925] or ldtA [b1990] or ldtC [b1113] or ldtE [b1678] or ldtB [b0819]

10. Murein L,D-carboxypeptidase (murein4p3p) (periplasm) (MLDCP2Bpp), EC 3.4.17.13
   H2O + Two linked disacharide tetrapeptide and tripeptide murein units (uncrosslinked, middle of chain) => D-Alanine + Two linked disacharide tripeptide murein units (uncrosslinked, middle of chain)  (periplasm)
   Genes: ldtC [b1113] or ldtB [b0819] or ldtA [b1990] or ldtE [b1678] or ldtD [b0925]

11. Murein L,D-carboxypeptidase (murein5p5p) (periplasm) (MLDCP2App), EC 3.4.17.13
   H2O + Two linked disacharide pentapeptide murein units (uncrosslinked, middle of chain) => D-Alanyl-D-alanine + Two linked disacharide pentapeptide and tripeptide murein units (uncrosslinked, middle of chain)  (periplasm)
   Genes: ldtC [b1113] or ldtE [b1678] or ldtB [b0819] or ldtD [b0925] or ldtA [b1990]

12. Murein D,D-carboxypeptidase (murein5p3p) (periplasm) (MDDCP5pp), EC 3.4.16.4
   H2O + Two linked disacharide pentapeptide and tripeptide murein units (uncrosslinked, middle of chain) => D-Alanine + Two linked disacharide tetrapeptide and tripeptide murein units (uncrosslinked, middle of chain)  (periplasm)
   Genes: dacA [b0632] or dacB [b3182] or dacC [b0839] or dacD [b2010] or yfeW [b2430] or ampH [b0376]

13. Murein polymerizing transglycosylase 2 (three linked units) (MPTG2)
   Two linked disacharide pentapeptide murein units (uncrosslinked, middle of chain) [periplasm] + Undecaprenyl-diphospho-N-acetylmuramoyl-(N-acetylglucosamine)-L-ala-D-glu-meso-2,6-diaminopimeloyl-D-ala-D-ala [cytosol] => H+ [cytosol] + Three linked disacharide pentapeptide murein units (uncrosslinked, middle of chain) [periplasm] + Undecaprenyl diphosphate [cytosol]
   Genes: (mrcB [b0149] and murJ [b1069] and ftsW [b0089]) or (murJ [b1069] and ftsW [b0089] and mtgA [b3208]) or (mrcA [b3396] and murJ [b1069] and ftsW [b0089]) or (pbpC [b2519] and murJ [b1069] and ftsW [b0089])

14. Murein crosslinking transpeptidase 1A:(A2pm->D-ala) (periplasm) (MCTP2App)
   Three linked disacharide pentapeptide murein units (uncrosslinked, middle of chain) => 2 D-Alanine + Three disacharide linked murein units (pentapeptide crosslinked tetrapeptide (A2pm->D-ala) tetrapeptide corsslinked tetrapeptide (A2pm->D-ala)) (middle of chain)  (periplasm)
   Genes: (mrdA [b0635] and ftsI [b0084] and mrcA [b3396]) or (mrdA [b0635] and ftsI [b0084] and mrcB [b0149])

15. Murein D,D-carboxypeptidase (murein5px4px4p) (periplasm) (MDDCP2pp), EC 3.4.16.4
   H2O + Three disacharide linked murein units (pentapeptide crosslinked tetrapeptide (A2pm->D-ala) tetrapeptide corsslinked tetrapeptide (A2pm->D-ala)) (middle of chain) => D-Alanine + Three disacharide linked murein units (tetrapeptide crosslinked tetrapeptide (A2pm->D-ala) & tetrapeptide corsslinked tetrapeptide (A2pm->D-ala)) (middle of chain)  (periplasm)
   Genes: dacA [b0632] or dacB [b3182] or dacC [b0839] or dacD [b2010] or yfeW [b2430] or ampH [b0376]